Path2Models BMID000000140849: Biosynthesis of siderophore group nonribosomal peptides
Organism: Alicyclobacillus acidocaldarius (strain Tc-4-1)
1 reaction and 1 gene.
The model assigns no subsystems; reactions are grouped by the KEGG pathway of their KEGG reaction, so a group may be only a fragment of its pathway. Arrows are two-way because the pipeline did not curate directions.

reaction | equation | compartment | EC | gene rule | PMID
MNXR3070_i: chorismate hydroxymutase | chorismate(2-) <-> isochorismate(2-) | intracellular | 5.4.4.2, 5.4.99.6 | TC41_2018 | -